EMBL GEMs Mycoplasma californicum ST 6: Arginine and proline metabolism
Organism: Mycoplasma californicum ST 6
4 reactions and 2 genes.
The model file names no subsystems; reactions are grouped by the subsystem or pathway that their identifiers have in BiGG, VMH, KEGG or MetaCyc, so a group may be only a fragment of its pathway.

1. Aminopeptidase (pro-gly) (AMPTASEPG)
   H2O + L-Prolinylglycine → Glycine + L-Proline  (cytosol)
   Genes: WP_038561016.1

2. Ornithine Decarboxylase (ORNDC), EC 4.1.1.17
   H+ + Ornithine → CO2 + Putrescine  (cytosol)

3. Putrescine Transaminase (PTRCTA), EC 2.6.1.82
   2-Oxoglutarate + Putrescine → 4-Aminobutanal + L-Glutamate  (cytosol)

4. Aminobutyraldehyde dehydrogenase (ABUTD), EC 1.2.1.3
   4-Aminobutanal + H2O + NAD+ → 4-Aminobutanoate + 2 H+ + NADH  (cytosol)
   Genes: WP_051604588.1